# 2-Oxocarboxylic acid metabolism - Agrococcus sp. SGAir0287
KEGG pathway agg01210
Organism: Agrococcus sp. SGAir0287 (Prokaryotes > Bacteria > Actinomycetota > Agrococcus)
Projected from a reference pathway through KEGG orthologs, so not all of it need apply to this organism.
Class: Pathway map

[Valine/isoleucine biosynthesis, pyruvate => valine / 2-oxobutanoate => isoleucine (module M00019, complete in this genome)]
1) Pyruvate => (S)-2-Acetolactate. (S)-2-Acetolactate + CO2 <=> 2 Pyruvate (R00226, EC 2.2.1.6). Catalysed by acetolactate synthase I/II/III large subunit: C1N71_00710, C1N71_01090, C1N71_04195, C1N71_12785; acetolactate synthase I/III small subunit: C1N71_04200.
2) (S)-2-Acetolactate <=> 3-Hydroxy-3-methyl-2-oxobutanoic acid (R05071, EC 1.1.1.86). Catalysed by ketol-acid reductoisomerase: C1N71_04205.
3) 3-Hydroxy-3-methyl-2-oxobutanoic acid => (R)-2,3-Dihydroxy-3-methylbutanoate. (R)-2,3-Dihydroxy-3-methylbutanoate + NADP+ <=> 3-Hydroxy-3-methyl-2-oxobutanoic acid + NADPH + H+ (R04440, EC 1.1.1.86). Catalysed by ketol-acid reductoisomerase: C1N71_04205.
* Alternative to steps 2-3: (S)-2-Acetolactate => (R)-2,3-Dihydroxy-3-methylbutanoate. (R)-2,3-Dihydroxy-3-methylbutanoate + NADP+ <=> (S)-2-Acetolactate + NADPH + H+ (R04439, EC 1.1.1.86). Catalysed by ketol-acid reductoisomerase: C1N71_04205.
4) (R)-2,3-Dihydroxy-3-methylbutanoate => 3-Methyl-2-oxobutanoic acid. (R)-2,3-Dihydroxy-3-methylbutanoate <=> 3-Methyl-2-oxobutanoic acid + H2O (R04441, EC 4.2.1.9). Catalysed by dihydroxy-acid dehydratase: ilvD (C1N71_04190).
5) 3-Methyl-2-oxobutanoic acid <=> L-Valine. L-Valine + 2-Oxoglutarate <=> 3-Methyl-2-oxobutanoic acid + L-Glutamate (R01214, EC 2.6.1.42). Catalysed by branched-chain amino acid aminotransferase: C1N71_04315.
6) New starting compound: 2-Oxobutanoate => (S)-2-Aceto-2-hydroxybutanoate. Pyruvate + 2-Oxobutanoate <=> (S)-2-Aceto-2-hydroxybutanoate + CO2 (R08648, EC 2.2.1.6). Catalysed by acetolactate synthase I/II/III large subunit: C1N71_00710, C1N71_01090, C1N71_04195, C1N71_12785; acetolactate synthase I/III small subunit: C1N71_04200.
7) (S)-2-Aceto-2-hydroxybutanoate <=> (R)-3-Hydroxy-3-methyl-2-oxopentanoate (R05069, EC 1.1.1.86). Catalysed by ketol-acid reductoisomerase: C1N71_04205.
8) (R)-3-Hydroxy-3-methyl-2-oxopentanoate => (R)-2,3-Dihydroxy-3-methylpentanoate. (R)-2,3-Dihydroxy-3-methylpentanoate + NADP+ <=> (R)-3-Hydroxy-3-methyl-2-oxopentanoate + NADPH + H+ (R05068, EC 1.1.1.86). Catalysed by ketol-acid reductoisomerase: C1N71_04205.
9) (R)-2,3-Dihydroxy-3-methylpentanoate => (S)-3-Methyl-2-oxopentanoic acid. (R)-2,3-Dihydroxy-3-methylpentanoate <=> (S)-3-Methyl-2-oxopentanoic acid + H2O (R05070, EC 4.2.1.9). Catalysed by dihydroxy-acid dehydratase: ilvD.
10) (S)-3-Methyl-2-oxopentanoic acid <=> L-Isoleucine. L-Isoleucine + 2-Oxoglutarate <=> (S)-3-Methyl-2-oxopentanoic acid + L-Glutamate (R02199, EC 2.6.1.42). Catalysed by branched-chain amino acid aminotransferase: C1N71_04315.

[Citrate cycle, first carbon oxidation, oxaloacetate => 2-oxoglutarate (module M00010, complete in this genome)]
1) Oxaloacetate + Acetyl-CoA => Citrate. Citrate + CoA <=> Acetyl-CoA + H2O + Oxaloacetate (R00351, EC 2.3.3.1, 2.3.3.5). Catalysed by citrate synthase: C1N71_04810; 2-methylcitrate synthase: C1N71_06340.
2) Citrate => Isocitrate. Citrate <=> cis-Aconitate + H2O (R01325, EC 4.2.1.3). Catalysed by aconitate hydratase A / 2-methylisocitrate dehydratase: acnA (C1N71_07900). Then: Isocitrate <=> cis-Aconitate + H2O (R01900, EC 4.2.1.3). Catalysed by aconitate hydratase A / 2-methylisocitrate dehydratase: acnA. Alternatively: Citrate <=> Isocitrate (R01324, EC 4.2.1.3). Catalysed by aconitate hydratase A / 2-methylisocitrate dehydratase: acnA.
3) Isocitrate => 2-Oxoglutarate. Isocitrate + NADP+ <=> Oxalosuccinate + NADPH + H+ (R01899, EC 1.1.1.42). Catalysed by isocitrate dehydrogenase: C1N71_11540. Then: Oxalosuccinate <=> 2-Oxoglutarate + CO2 (R00268, EC 1.1.1.42). Catalysed by isocitrate dehydrogenase: C1N71_11540. Alternatively: Isocitrate + NADP+ <=> 2-Oxoglutarate + CO2 + NADPH + H+ (R00267, EC 1.1.1.42). Catalysed by isocitrate dehydrogenase: C1N71_11540.

[Leucine biosynthesis, 2-oxoisovalerate => 2-oxoisocaproate (module M00432, complete in this genome)]
1) 3-Methyl-2-oxobutanoic acid + Acetyl-CoA => alpha-Isopropylmalate. alpha-Isopropylmalate + CoA <=> Acetyl-CoA + 3-Methyl-2-oxobutanoic acid + H2O (R01213, EC 2.3.3.13). Catalysed by 2-isopropylmalate synthase: leuA (C1N71_08385).
2) alpha-Isopropylmalate => (2R,3S)-3-Isopropylmalate. alpha-Isopropylmalate <=> 2-Isopropylmaleate + H2O (R03968, EC 4.2.1.33). Catalysed by 3-isopropylmalate/(R)-2-methylmalate dehydratase large subunit: leuC (C1N71_04515); 3-isopropylmalate/(R)-2-methylmalate dehydratase small subunit: leuD (C1N71_04520). Then: (2R,3S)-3-Isopropylmalate <=> 2-Isopropylmaleate + H2O (R04001, EC 4.2.1.33). Catalysed by 3-isopropylmalate/(R)-2-methylmalate dehydratase large subunit: leuC; 3-isopropylmalate/(R)-2-methylmalate dehydratase small subunit: leuD.
3) (2R,3S)-3-Isopropylmalate => 4-Methyl-2-oxopentanoate. (2R,3S)-3-Isopropylmalate + NAD+ <=> (2S)-2-Isopropyl-3-oxosuccinate + NADH + H+ (R04426, EC 1.1.1.85). Catalysed by 3-isopropylmalate dehydrogenase: C1N71_04310. Then: 4-Methyl-2-oxopentanoate + CO2 <=> (2S)-2-Isopropyl-3-oxosuccinate (R01652). Non-enzymatic.

[Ornithine biosynthesis, glutamate => ornithine (module M00028, partly present)]
1) L-Glutamate => N-Acetyl-L-glutamate. Acetyl-CoA + L-Glutamate <=> CoA + N-Acetyl-L-glutamate (R00259, EC 2.3.1.1). Catalysed by amino-acid N-acetyltransferase: C1N71_12420; glutamate N-acetyltransferase / amino-acid N-acetyltransferase: C1N71_09305.
2) N-Acetyl-L-glutamate => N-Acetyl-L-glutamate 5-phosphate. ATP + N-Acetyl-L-glutamate <=> ADP + N-Acetyl-L-glutamate 5-phosphate (R02649, EC 2.7.2.8). Catalysed by acetylglutamate kinase: argB (C1N71_09300).
3) N-Acetyl-L-glutamate 5-phosphate => N-Acetyl-L-glutamate 5-semialdehyde. N-Acetyl-L-glutamate 5-semialdehyde + Orthophosphate + NADP+ <=> N-Acetyl-L-glutamate 5-phosphate + NADPH + H+ (R03443, EC 1.2.1.38). Catalysed by N-acetyl-gamma-glutamyl-phosphate reductase: C1N71_09310.
4) N-Acetyl-L-glutamate 5-semialdehyde => N-Acetylornithine. Reaction R02283. No gene is listed for this step.
5) N-Acetylornithine => L-Ornithine. N-Acetylornithine + H2O <=> Acetate + L-Ornithine (R00669, EC 3.5.1.16). Catalysed by acetylornithine deacetylase: argE (C1N71_10475). Alternatively: N-Acetylornithine + L-Glutamate <=> L-Ornithine + N-Acetyl-L-glutamate (R02282, EC 2.3.1.35). Catalysed by glutamate N-acetyltransferase / amino-acid N-acetyltransferase: C1N71_09305.

[Isoleucine biosynthesis, pyruvate => 2-oxobutanoate (module M00535, partly present)]
1) Pyruvate => (R)-2-Methylmalate. Reaction R07399. No gene is listed for this step.
2) (R)-2-Methylmalate => 2-Methylmaleate. (R)-2-Methylmalate <=> 2-Methylmaleate + H2O (R03896, EC 4.2.1.35). Catalysed by 3-isopropylmalate/(R)-2-methylmalate dehydratase large subunit: leuC; 3-isopropylmalate/(R)-2-methylmalate dehydratase small subunit: leuD.
3) 2-Methylmaleate => D-erythro-3-Methylmalate. 2-Methylmaleate + H2O <=> D-erythro-3-Methylmalate (R03898, EC 4.2.1.35). Catalysed by 3-isopropylmalate/(R)-2-methylmalate dehydratase large subunit: leuC; 3-isopropylmalate/(R)-2-methylmalate dehydratase small subunit: leuD.
4) D-erythro-3-Methylmalate => 2-Oxobutanoate. 2-Oxobutanoate + CO2 + NADH + H+ <=> D-erythro-3-Methylmalate + NAD+ (R00994, EC 1.1.1.85). Catalysed by 3-isopropylmalate dehydrogenase: C1N71_04310.

[Further reactions]
* L-Aspartate => 4-Phospho-L-aspartate. ATP + L-Aspartate <=> ADP + 4-Phospho-L-aspartate (R00480, EC 2.7.2.4). Catalysed by aspartate kinase: C1N71_03100.
* 4-Phospho-L-aspartate => L-Aspartate 4-semialdehyde. L-Aspartate 4-semialdehyde + Orthophosphate + NADP+ <=> 4-Phospho-L-aspartate + NADPH + H+ (R02291, EC 1.2.1.11). Catalysed by aspartate-semialdehyde dehydrogenase: C1N71_03105.
* 2-Oxoglutarate <=> L-Glutamate. L-Alanine + 2-Oxoglutarate <=> Pyruvate + L-Glutamate (R00258, EC 2.6.1.2). Catalysed by alanine-synthesizing transaminase: C1N71_04170.
* Links 2-Oxoglutarate + L-Phenylalanine and L-Glutamate + Phenylpyruvate. L-Phenylalanine + 2-Oxoglutarate <=> Phenylpyruvate + L-Glutamate (R00694, EC 2.6.1.1). Catalysed by aspartate aminotransferase: C1N71_02870.
* Links 2-Oxoglutarate + L-Tyrosine and L-Glutamate + 3-(4-Hydroxyphenyl)pyruvate. L-Tyrosine + 2-Oxoglutarate <=> 3-(4-Hydroxyphenyl)pyruvate + L-Glutamate (R00734, EC 2.6.1.1). Catalysed by aspartate aminotransferase: C1N71_02870.
* 2-Oxoglutarate => Succinyl-CoA. 2-Oxoglutarate + CoA + NAD+ <=> Succinyl-CoA + CO2 + NADH + H+ (R08549, EC 1.2.1.105). Catalysed by dihydrolipoyl dehydrogenase: lpdA (C1N71_08010); multifunctional 2-oxoglutarate metabolism enzyme: kgd (C1N71_05375).
* 2-Oxoadipate => Glutaryl-CoA. 2-Oxoadipate + CoA + NAD+ <=> Glutaryl-CoA + CO2 + NADH + H+ (R01933, EC 1.2.1.-). Catalysed by dihydrolipoyl dehydrogenase: lpdA.
* Pyruvate => Acetyl-CoA. Pyruvate + CoA + NAD+ <=> Acetyl-CoA + CO2 + NADH + H+ (R00209, EC 1.2.1.104). Catalysed by pyruvate dehydrogenase E1 component: aceE (C1N71_08195); dihydrolipoyl dehydrogenase: lpdA; pyruvate dehydrogenase E2 component (dihydrolipoyllysine-residue acetyltransferase): sucB (C1N71_08015), C1N71_11100.
* 3-Methyl-2-oxobutanoic acid => 2-Methylpropanoyl-CoA. 3-Methyl-2-oxobutanoic acid + CoA + NAD+ <=> 2-Methylpropanoyl-CoA + CO2 + NADH + H+ (R01210, EC 1.2.1.25). Catalysed by 2-oxoisovalerate dehydrogenase E1 component subunit alpha: C1N71_06365, C1N71_14405; 2-oxoisovalerate dehydrogenase E1 component subunit beta: C1N71_06370, C1N71_14400; dihydrolipoyl dehydrogenase: lpdA; 2-oxoisovalerate dehydrogenase E2 component (dihydrolipoyl transacylase): C1N71_06375, C1N71_14395.
* 2-Oxobutanoate <=> (S)-2-Aminobutanoate. (S)-2-Aminobutanoate + 2-Oxoglutarate <=> 2-Oxobutanoate + L-Glutamate (R10991, EC 2.6.1.42). Catalysed by branched-chain amino acid aminotransferase: C1N71_04315.
* (S)-3-Methyl-2-oxopentanoic acid => (S)-2-Methylbutanoyl-CoA. (S)-3-Methyl-2-oxopentanoic acid + CoA + NAD+ <=> (S)-2-Methylbutanoyl-CoA + CO2 + NADH + H+ (R03171, EC 1.2.1.25). Catalysed by 2-oxoisovalerate dehydrogenase E1 component subunit alpha: C1N71_06365, C1N71_14405; 2-oxoisovalerate dehydrogenase E1 component subunit beta: C1N71_06370, C1N71_14400; dihydrolipoyl dehydrogenase: lpdA; 2-oxoisovalerate dehydrogenase E2 component (dihydrolipoyl transacylase): C1N71_06375, C1N71_14395.
* Oxaloacetate <=> L-Aspartate. L-Aspartate + 2-Oxoglutarate <=> Oxaloacetate + L-Glutamate (R00355, EC 2.6.1.1). Catalysed by aspartate aminotransferase: C1N71_02870.
* alpha-Isopropylmalate => (2R,3S)-3-Isopropylmalate. (2R,3S)-3-Isopropylmalate <=> alpha-Isopropylmalate (R10170, EC 4.2.1.33). Catalysed by 3-isopropylmalate/(R)-2-methylmalate dehydratase large subunit: leuC; 3-isopropylmalate/(R)-2-methylmalate dehydratase small subunit: leuD.
* (2R,3S)-3-Isopropylmalate => 4-Methyl-2-oxopentanoate. (2R,3S)-3-Isopropylmalate + NAD+ <=> 4-Methyl-2-oxopentanoate + CO2 + NADH + H+ (R10052, EC 1.1.1.85). Catalysed by 3-isopropylmalate dehydrogenase: C1N71_04310.
* 4-Methyl-2-oxopentanoate <=> L-Leucine. L-Leucine + 2-Oxoglutarate <=> 4-Methyl-2-oxopentanoate + L-Glutamate (R01090, EC 2.6.1.42). Catalysed by branched-chain amino acid aminotransferase: C1N71_04315.
* 4-Methyl-2-oxopentanoate => 3-Methylbutanoyl-CoA. 4-Methyl-2-oxopentanoate + CoA + NAD+ <=> 3-Methylbutanoyl-CoA + CO2 + NADH + H+ (R01651, EC 1.2.1.25). Catalysed by 2-oxoisovalerate dehydrogenase E1 component subunit alpha: C1N71_06365, C1N71_14405; 2-oxoisovalerate dehydrogenase E1 component subunit beta: C1N71_06370, C1N71_14400; dihydrolipoyl dehydrogenase: lpdA; 2-oxoisovalerate dehydrogenase E2 component (dihydrolipoyl transacylase): C1N71_06375, C1N71_14395.
* 2-(2'-Methylthio)ethylmalic acid <=> 3-(2'-Methylthio)ethylmalic acid (R08620, EC 4.2.1.170). Catalysed by 3-isopropylmalate/(R)-2-methylmalate dehydratase large subunit: leuC.
* Links 2-Oxo-5-methylthiopentanoic acid and Homomethionine. 2-Oxo-5-methylthiopentanoic acid + L-Amino acid <=> Homomethionine + 2-Oxo acid (R08622, EC 2.6.1.-). Catalysed by branched-chain amino acid aminotransferase: C1N71_04315.
* 2-(3'-Methylthio)propylmalic acid <=> 3-(3'-Methylthio)propylmalic acid (R08624, EC 4.2.1.170). Catalysed by 3-isopropylmalate/(R)-2-methylmalate dehydratase large subunit: leuC.
* Links 2-Oxo-6-methylthiohexanoic acid and Dihomomethionine. 2-Oxo-6-methylthiohexanoic acid + L-Amino acid <=> Dihomomethionine + 2-Oxo acid (R08626, EC 2.6.1.-). Catalysed by branched-chain amino acid aminotransferase: C1N71_04315.
* 2-(4'-Methylthio)butylmalic acid <=> 3-(4'-Methylthio)butylmalic acid (R08628, EC 4.2.1.170). Catalysed by 3-isopropylmalate/(R)-2-methylmalate dehydratase large subunit: leuC.
* 2-(5'-Methylthio)pentylmalic acid <=> 3-(5'-Methylthio)pentylmalic acid (R08634, EC 4.2.1.170). Catalysed by 3-isopropylmalate/(R)-2-methylmalate dehydratase large subunit: leuC.
* 2-(6'-Methylthio)hexylmalic acid <=> 3-(6'-Methylthio)hexylmalic acid (R08641, EC 4.2.1.170). Catalysed by 3-isopropylmalate/(R)-2-methylmalate dehydratase large subunit: leuC.
* 2-(7'-Methylthio)heptylmalic acid <=> 3-(7'-Methylthio)heptylmalic acid (R08645, EC 4.2.1.170). Catalysed by 3-isopropylmalate/(R)-2-methylmalate dehydratase large subunit: leuC.

[Modules complete in this genome]
* Valine/isoleucine biosynthesis, pyruvate => valine / 2-oxobutanoate => isoleucine (M00019)
* Citrate cycle, first carbon oxidation, oxaloacetate => 2-oxoglutarate (M00010)
* Citrate cycle, second carbon oxidation, 2-oxoglutarate => oxaloacetate (M00011)
* Leucine biosynthesis, 2-oxoisovalerate => 2-oxoisocaproate (M00432)
* Pyruvate oxidation, pyruvate => acetyl-CoA (M00307)
